A KEGG organism pathway
Organism: Metabacillus sediminis (Prokaryotes > Bacteria > Bacilli > Metabacillus)
The steps and any description are KEGG's general ones. This genome's genes are matched to them by orthology.
Only part of this genome's gene assignments is listed here.

## Reaction sequence 1
1) Pyruvate => (S)-2-Acetolactate. (S)-2-Acetolactate + CO2 <=> 2 Pyruvate (R00226, EC 2.2.1.6). Catalysed by acetolactate synthase I/II/III large subunit: ilvB (WCV65_14685); acetolactate synthase I/III small subunit: ilvN (WCV65_14680).
2) (S)-2-Acetolactate <=> 3-Hydroxy-3-methyl-2-oxobutanoic acid (R05071, EC 1.1.1.86). Catalysed by ketol-acid reductoisomerase: ilvC (WCV65_14675).
3) 3-Hydroxy-3-methyl-2-oxobutanoic acid => (R)-2,3-Dihydroxy-3-methylbutanoate. (R)-2,3-Dihydroxy-3-methylbutanoate + NADP+ <=> 3-Hydroxy-3-methyl-2-oxobutanoic acid + NADPH + H+ (R04440, EC 1.1.1.86). Catalysed by ketol-acid reductoisomerase: ilvC.
- Alternative to steps 2-3: (S)-2-Acetolactate => (R)-2,3-Dihydroxy-3-methylbutanoate. (R)-2,3-Dihydroxy-3-methylbutanoate + NADP+ <=> (S)-2-Acetolactate + NADPH + H+ (R04439, EC 1.1.1.86). Catalysed by ketol-acid reductoisomerase: ilvC.
4) (R)-2,3-Dihydroxy-3-methylbutanoate => 3-Methyl-2-oxobutanoic acid. (R)-2,3-Dihydroxy-3-methylbutanoate <=> 3-Methyl-2-oxobutanoic acid + H2O (R04441, EC 4.2.1.9). Catalysed by dihydroxy-acid dehydratase: ilvD (WCV65_11720).
5) 3-Methyl-2-oxobutanoic acid <=> L-Valine. L-Valine + 2-Oxoglutarate <=> 3-Methyl-2-oxobutanoic acid + L-Glutamate (R01214, EC 2.6.1.42). Catalysed by branched-chain amino acid aminotransferase: ilvE (WCV65_14690).
6) New starting compound: 2-Oxobutanoate => (S)-2-Aceto-2-hydroxybutanoate. Pyruvate + 2-Oxobutanoate <=> (S)-2-Aceto-2-hydroxybutanoate + CO2 (R08648, EC 2.2.1.6). Catalysed by acetolactate synthase I/II/III large subunit: ilvB; acetolactate synthase I/III small subunit: ilvN.
7) (S)-2-Aceto-2-hydroxybutanoate <=> (R)-3-Hydroxy-3-methyl-2-oxopentanoate (R05069, EC 1.1.1.86). Catalysed by ketol-acid reductoisomerase: ilvC.
8) (R)-3-Hydroxy-3-methyl-2-oxopentanoate => (R)-2,3-Dihydroxy-3-methylpentanoate. (R)-2,3-Dihydroxy-3-methylpentanoate + NADP+ <=> (R)-3-Hydroxy-3-methyl-2-oxopentanoate + NADPH + H+ (R05068, EC 1.1.1.86). Catalysed by ketol-acid reductoisomerase: ilvC.
9) (R)-2,3-Dihydroxy-3-methylpentanoate => (S)-3-Methyl-2-oxopentanoic acid. (R)-2,3-Dihydroxy-3-methylpentanoate <=> (S)-3-Methyl-2-oxopentanoic acid + H2O (R05070, EC 4.2.1.9). Catalysed by dihydroxy-acid dehydratase: ilvD.
10) (S)-3-Methyl-2-oxopentanoic acid <=> L-Isoleucine. L-Isoleucine + 2-Oxoglutarate <=> (S)-3-Methyl-2-oxopentanoic acid + L-Glutamate (R02199, EC 2.6.1.42). Catalysed by branched-chain amino acid aminotransferase: ilvE.

## Reaction sequence 2 (genes listed for only part of it)
1) Oxaloacetate + Acetyl-CoA => Citrate. Citrate + CoA <=> Acetyl-CoA + H2O + Oxaloacetate (R00351, EC 2.3.3.5). Catalysed by 2-methylcitrate synthase: citZ (WCV65_15010).
2) Citrate => Isocitrate. Citrate <=> cis-Aconitate + H2O (R01325, EC 4.2.1.3). Catalysed by aconitate hydratase A / 2-methylisocitrate dehydratase: acnA (WCV65_10550). Then: Isocitrate <=> cis-Aconitate + H2O (R01900, EC 4.2.1.3). Catalysed by aconitate hydratase A / 2-methylisocitrate dehydratase: acnA. Alternatively: Citrate <=> Isocitrate (R01324, EC 4.2.1.3). Catalysed by aconitate hydratase A / 2-methylisocitrate dehydratase: acnA.
3) Isocitrate => 2-Oxoglutarate. Reaction R01899 then R00268 or R00267 or R00709.

## Reaction sequence 3 (genes listed for only part of it)
1) L-Glutamate => N-Acetyl-L-glutamate. Reaction R00259.
2) N-Acetyl-L-glutamate => N-Acetyl-L-glutamate 5-phosphate. ATP + N-Acetyl-L-glutamate <=> ADP + N-Acetyl-L-glutamate 5-phosphate (R02649, EC 2.7.2.8). Catalysed by acetylglutamate kinase: argB (WCV65_06610).
3) N-Acetyl-L-glutamate 5-phosphate => N-Acetyl-L-glutamate 5-semialdehyde. N-Acetyl-L-glutamate 5-semialdehyde + Orthophosphate + NADP+ <=> N-Acetyl-L-glutamate 5-phosphate + NADPH + H+ (R03443, EC 1.2.1.38). Catalysed by N-acetyl-gamma-glutamyl-phosphate reductase: argC (WCV65_06600).
4) N-Acetyl-L-glutamate 5-semialdehyde => N-Acetylornithine. N-Acetylornithine + 2-Oxoglutarate <=> N-Acetyl-L-glutamate 5-semialdehyde + L-Glutamate (R02283, EC 2.6.1.11). Catalysed by acetylornithine/N-succinyldiaminopimelate aminotransferase: WCV65_06615.
5) N-Acetylornithine => L-Ornithine. Reaction R00669 or R02282.

## Reaction sequence 4 (genes listed for only part of it)
1) 3-Methyl-2-oxobutanoic acid + Acetyl-CoA => alpha-Isopropylmalate. Reaction R01213.
2) alpha-Isopropylmalate => (2R,3S)-3-Isopropylmalate. alpha-Isopropylmalate <=> 2-Isopropylmaleate + H2O (R03968, EC 4.2.1.33). Catalysed by 3-isopropylmalate/(R)-2-methylmalate dehydratase large subunit: leuC (WCV65_14660); 3-isopropylmalate/(R)-2-methylmalate dehydratase small subunit: leuD (WCV65_14655). Then: (2R,3S)-3-Isopropylmalate <=> 2-Isopropylmaleate + H2O (R04001, EC 4.2.1.33). Catalysed by 3-isopropylmalate/(R)-2-methylmalate dehydratase large subunit: leuC; 3-isopropylmalate/(R)-2-methylmalate dehydratase small subunit: leuD.
3) (2R,3S)-3-Isopropylmalate => 4-Methyl-2-oxopentanoate. (2R,3S)-3-Isopropylmalate + NAD+ <=> (2S)-2-Isopropyl-3-oxosuccinate + NADH + H+ (R04426, EC 1.1.1.85). Catalysed by 3-isopropylmalate dehydrogenase: leuB (WCV65_14665). Then: 4-Methyl-2-oxopentanoate + CO2 <=> (2S)-2-Isopropyl-3-oxosuccinate (R01652). Non-enzymatic.

## Reaction sequence 5 (genes listed for only part of it)
1) Pyruvate => (R)-2-Methylmalate. Reaction R07399.
2) (R)-2-Methylmalate => 2-Methylmaleate. (R)-2-Methylmalate <=> 2-Methylmaleate + H2O (R03896, EC 4.2.1.35). Catalysed by 3-isopropylmalate/(R)-2-methylmalate dehydratase large subunit: leuC; 3-isopropylmalate/(R)-2-methylmalate dehydratase small subunit: leuD.
3) 2-Methylmaleate => D-erythro-3-Methylmalate. 2-Methylmaleate + H2O <=> D-erythro-3-Methylmalate (R03898, EC 4.2.1.35). Catalysed by 3-isopropylmalate/(R)-2-methylmalate dehydratase large subunit: leuC; 3-isopropylmalate/(R)-2-methylmalate dehydratase small subunit: leuD.
4) D-erythro-3-Methylmalate => 2-Oxobutanoate. 2-Oxobutanoate + CO2 + NADH + H+ <=> D-erythro-3-Methylmalate + NAD+ (R00994, EC 1.1.1.85). Catalysed by 3-isopropylmalate dehydrogenase: leuB.

## Further reactions
- 4-Phospho-L-aspartate => L-Aspartate 4-semialdehyde. L-Aspartate 4-semialdehyde + Orthophosphate + NADP+ <=> 4-Phospho-L-aspartate + NADPH + H+ (R02291, EC 1.2.1.11). Catalysed by aspartate-semialdehyde dehydrogenase: asd (WCV65_10170).
- 2-Oxoglutarate => Succinyl-CoA. 2-Oxoglutarate + CoA + NAD+ <=> Succinyl-CoA + CO2 + NADH + H+ (R08549, EC 1.2.1.105). Catalysed by 2-oxoglutarate dehydrogenase E1 component: sucA (WCV65_11235); dihydrolipoyl dehydrogenase: lpdA (WCV65_08995); 2-oxoglutarate dehydrogenase E2 component (dihydrolipoamide succinyltransferase): odhB (WCV65_11230).
- 2-Oxoadipate => Glutaryl-CoA. 2-Oxoadipate + CoA + NAD+ <=> Glutaryl-CoA + CO2 + NADH + H+ (R01933, EC 1.2.1.-). Catalysed by dihydrolipoyl dehydrogenase: lpdA; 2-oxoglutarate dehydrogenase E2 component (dihydrolipoamide succinyltransferase): odhB.
- Pyruvate => Acetyl-CoA. Pyruvate + CoA + NAD+ <=> Acetyl-CoA + CO2 + NADH + H+ (R00209, EC 1.2.1.104). Catalysed by pyruvate dehydrogenase E1 component subunit alpha: pdhA (WCV65_02095), pdhA (WCV65_08980); pyruvate dehydrogenase E1 component subunit beta: WCV65_08985; dihydrolipoyl dehydrogenase: lpdA.
- 3-Methyl-2-oxobutanoic acid => 2-Methylpropanoyl-CoA. 3-Methyl-2-oxobutanoic acid + CoA + NAD+ <=> 2-Methylpropanoyl-CoA + CO2 + NADH + H+ (R01210, EC 1.2.1.25). Catalysed by dihydrolipoyl dehydrogenase: lpdA.
- 2-Oxobutanoate <=> (S)-2-Aminobutanoate. (S)-2-Aminobutanoate + 2-Oxoglutarate <=> 2-Oxobutanoate + L-Glutamate (R10991, EC 2.6.1.42). Catalysed by branched-chain amino acid aminotransferase: ilvE.
- (S)-3-Methyl-2-oxopentanoic acid => (S)-2-Methylbutanoyl-CoA. (S)-3-Methyl-2-oxopentanoic acid + CoA + NAD+ <=> (S)-2-Methylbutanoyl-CoA + CO2 + NADH + H+ (R03171, EC 1.2.1.25). Catalysed by dihydrolipoyl dehydrogenase: lpdA.
- alpha-Isopropylmalate => (2R,3S)-3-Isopropylmalate. (2R,3S)-3-Isopropylmalate <=> alpha-Isopropylmalate (R10170, EC 4.2.1.33). Catalysed by 3-isopropylmalate/(R)-2-methylmalate dehydratase large subunit: leuC; 3-isopropylmalate/(R)-2-methylmalate dehydratase small subunit: leuD.
- (2R,3S)-3-Isopropylmalate => 4-Methyl-2-oxopentanoate. (2R,3S)-3-Isopropylmalate + NAD+ <=> 4-Methyl-2-oxopentanoate + CO2 + NADH + H+ (R10052, EC 1.1.1.85). Catalysed by 3-isopropylmalate dehydrogenase: leuB.
- 4-Methyl-2-oxopentanoate <=> L-Leucine. L-Leucine + 2-Oxoglutarate <=> 4-Methyl-2-oxopentanoate + L-Glutamate (R01090, EC 2.6.1.42). Catalysed by branched-chain amino acid aminotransferase: ilvE.
- 4-Methyl-2-oxopentanoate => 3-Methylbutanoyl-CoA. 4-Methyl-2-oxopentanoate + CoA + NAD+ <=> 3-Methylbutanoyl-CoA + CO2 + NADH + H+ (R01651, EC 1.2.1.25). Catalysed by dihydrolipoyl dehydrogenase: lpdA.
- 2-(2'-Methylthio)ethylmalic acid <=> 3-(2'-Methylthio)ethylmalic acid (R08620, EC 4.2.1.170). Catalysed by 3-isopropylmalate/(R)-2-methylmalate dehydratase large subunit: leuC.
- Links 2-Oxo-5-methylthiopentanoic acid and Homomethionine. 2-Oxo-5-methylthiopentanoic acid + L-Amino acid <=> Homomethionine + 2-Oxo acid (R08622, EC 2.6.1.-). Catalysed by branched-chain amino acid aminotransferase: ilvE.
- 2-(3'-Methylthio)propylmalic acid <=> 3-(3'-Methylthio)propylmalic acid (R08624, EC 4.2.1.170). Catalysed by 3-isopropylmalate/(R)-2-methylmalate dehydratase large subunit: leuC.
- Links 2-Oxo-6-methylthiohexanoic acid and Dihomomethionine. 2-Oxo-6-methylthiohexanoic acid + L-Amino acid <=> Dihomomethionine + 2-Oxo acid (R08626, EC 2.6.1.-). Catalysed by branched-chain amino acid aminotransferase: ilvE.
- 2-(4'-Methylthio)butylmalic acid <=> 3-(4'-Methylthio)butylmalic acid (R08628, EC 4.2.1.170). Catalysed by 3-isopropylmalate/(R)-2-methylmalate dehydratase large subunit: leuC.
- 2-(5'-Methylthio)pentylmalic acid <=> 3-(5'-Methylthio)pentylmalic acid (R08634, EC 4.2.1.170). Catalysed by 3-isopropylmalate/(R)-2-methylmalate dehydratase large subunit: leuC.
- 2-(6'-Methylthio)hexylmalic acid <=> 3-(6'-Methylthio)hexylmalic acid (R08641, EC 4.2.1.170). Catalysed by 3-isopropylmalate/(R)-2-methylmalate dehydratase large subunit: leuC.
- 2-(7'-Methylthio)heptylmalic acid <=> 3-(7'-Methylthio)heptylmalic acid (R08645, EC 4.2.1.170). Catalysed by 3-isopropylmalate/(R)-2-methylmalate dehydratase large subunit: leuC.

The pathway described above: 2-Oxocarboxylic acid metabolism - Metabacillus sediminis
KEGG pathway msee01210
Class: Pathway map

## Modules complete in this genome
- Valine/isoleucine biosynthesis, pyruvate => valine / 2-oxobutanoate => isoleucine (M00019)
- Ornithine biosynthesis, glutamate => ornithine (M00028)
- Citrate cycle, first carbon oxidation, oxaloacetate => 2-oxoglutarate (M00010)
- Citrate cycle, second carbon oxidation, 2-oxoglutarate => oxaloacetate (M00011)
- Leucine biosynthesis, 2-oxoisovalerate => 2-oxoisocaproate (M00432)
